One subsystem of KBase model GCF_000178875.2, a genome-scale metabolic model of Shewanella baltica OS678: 18 reactions and 8 genes.
The model file names no subsystems; reactions are grouped by the subsystem or pathway that their identifiers have in BiGG, VMH, KEGG or MetaCyc, so a group may be only a fragment of its pathway.

1. (S)-3-Hydroxyhexadecanoyl-CoA:NAD+ oxidoreductase, EC 1.1.1.211, 1.1.1.35
   NAD + (S)-3-Hydroxyhexadecanoyl-CoA <=> NADH + H+ + 3-Oxopalmitoyl-CoA  (cytosol)
   Genes: fadB [SBAL678_RS23420] and SBAL678_RS31150 and fadJ [SBAL678_RS37715]

2. myristoyl-CoA:acetylCoA C-myristoyltransferase, EC 2.3.1.155, 2.3.1.16
   Acetyl-CoA + Myristoyl-CoA <=> CoA + 3-Oxopalmitoyl-CoA  (cytosol)
   Genes: SBAL678_RS31135 or (fadA [SBAL678_RS23415] and fadI [SBAL678_RS37720])

3. Hexanoyl-CoA:acetyl-CoA C-acyltransferase, EC 2.3.1.16
   Acetyl-CoA + Hexanoyl-CoA <=> CoA + 3-Oxooctanoyl-CoA  (cytosol)
   Genes: SBAL678_RS31135 or (fadA [SBAL678_RS23415] and fadI [SBAL678_RS37720])

4. (S)-Hydroxyoctanoyl-CoA:NAD+ oxidoreductase, EC 1.1.1.211, 1.1.1.35
   NAD + (S)-Hydroxyoctanoyl-CoA <=> NADH + H+ + 3-Oxooctanoyl-CoA  (cytosol)
   Genes: fadB [SBAL678_RS23420] and SBAL678_RS31150 and fadJ [SBAL678_RS37715]

5. (S)-Hydroxydecanoyl-CoA hydro-lyase, EC 4.2.1.17, 4.2.1.74
   (S)-Hydroxydecanoyl-CoA <=> H2O + (2E)-Decenoyl-CoA  (cytosol)
   Genes: SBAL678_RS27510 and fadB [SBAL678_RS23420] and SBAL678_RS43240 and fadJ [SBAL678_RS37715]

6. (S)-3-Hydroxydodecanoyl-CoA hydro-lyase, EC 4.2.1.17, 4.2.1.74
   (S)-3-Hydroxydodecanoyl-CoA <=> H2O + (2E)-Dodecenoyl-CoA  (cytosol)
   Genes: SBAL678_RS27510 and fadB [SBAL678_RS23420] and SBAL678_RS43240 and fadJ [SBAL678_RS37715]

7. (S)-3-Hydroxytetradecanoyl-CoA:NAD+ oxidoreductase, EC 1.1.1.211, 1.1.1.35
   NAD + (S)-3-Hydroxytetradecanoyl-CoA <=> NADH + H+ + 3-Oxotetradecanoyl-CoA  (cytosol)
   Genes: fadB [SBAL678_RS23420] and SBAL678_RS31150 and fadJ [SBAL678_RS37715]

8. Lauroyl-CoA:acetyl-CoA C-acyltransferase, EC 2.3.1.16
   Acetyl-CoA + Lauroyl-CoA <=> CoA + 3-Oxotetradecanoyl-CoA  (cytosol)
   Genes: SBAL678_RS31135 or (fadA [SBAL678_RS23415] and fadI [SBAL678_RS37720])

9. (S)-3-Hydroxyhexadecanoyl-CoA hydro-lyase, EC 4.2.1.17, 4.2.1.74
   (S)-3-Hydroxyhexadecanoyl-CoA <=> H2O + (2E)-Hexadecenoyl-CoA  (cytosol)
   Genes: SBAL678_RS27510 and fadB [SBAL678_RS23420] and SBAL678_RS43240 and fadJ [SBAL678_RS37715]

10. (S)-Hydroxydecanoyl-CoA:NAD+ oxidoreductase, EC 1.1.1.211, 1.1.1.35
   NAD + (S)-Hydroxydecanoyl-CoA <=> NADH + H+ + 3-Oxodecanoyl-CoA  (cytosol)
   Genes: fadB [SBAL678_RS23420] and SBAL678_RS31150 and fadJ [SBAL678_RS37715]

11. Octanoyl-CoA:acetyl-CoA C-acyltransferase, EC 2.3.1.16
   Acetyl-CoA + Octanoyl-CoA <=> CoA + 3-Oxodecanoyl-CoA  (cytosol)
   Genes: SBAL678_RS31135 or (fadA [SBAL678_RS23415] and fadI [SBAL678_RS37720])

12. (S)-Hydroxyoctanoyl-CoA hydro-lyase, EC 4.2.1.17, 4.2.1.74
   (S)-Hydroxyoctanoyl-CoA <=> H2O + (2E)-Octenoyl-CoA  (cytosol)
   Genes: SBAL678_RS27510 and fadB [SBAL678_RS23420] and SBAL678_RS43240 and fadJ [SBAL678_RS37715]

13. Decanoyl-CoA:acetyl-CoA C-acyltransferase, EC 2.3.1.16
   Acetyl-CoA + Decanoyl-CoA <=> CoA + 3-Oxododecanoyl-CoA  (cytosol)
   Genes: SBAL678_RS31135 or (fadA [SBAL678_RS23415] and fadI [SBAL678_RS37720])

14. (S)-3-Hydroxydodecanoyl-CoA:NAD+ oxidoreductase, EC 1.1.1.211, 1.1.1.35
   NAD + (S)-3-Hydroxydodecanoyl-CoA <=> NADH + H+ + 3-Oxododecanoyl-CoA  (cytosol)
   Genes: fadB [SBAL678_RS23420] and SBAL678_RS31150 and fadJ [SBAL678_RS37715]

15. (S)-Hydroxyhexanoyl-CoA:NAD+ oxidoreductase, EC 1.1.1.211, 1.1.1.35
   NAD + (S)-Hydroxyhexanoyl-CoA <=> NADH + H+ + 3-Oxohexanoyl-CoA  (cytosol)
   Genes: fadB [SBAL678_RS23420] and SBAL678_RS31150 and fadJ [SBAL678_RS37715]

16. butanoyl-CoA:acetyl-CoA C-butanoyltransferase, EC 2.3.1.16, 2.3.1.9
   Acetyl-CoA + Butyryl-CoA <=> CoA + 3-Oxohexanoyl-CoA  (cytosol)
   Genes: SBAL678_RS31135 or (fadA [SBAL678_RS23415] and fadI [SBAL678_RS37720]) or (fadA [SBAL678_RS23415] and fadI [SBAL678_RS37720])

17. (S)-3-Hydroxytetradecanoyl-CoA hydro-lyase, EC 4.2.1.17, 4.2.1.74
   (S)-3-Hydroxytetradecanoyl-CoA <=> H2O + (2E)-Tetradecenoyl-CoA  (cytosol)
   Genes: fadB [SBAL678_RS23420] and SBAL678_RS43240 and SBAL678_RS27510 and fadJ [SBAL678_RS37715]

18. (S)-Hydroxyhexanoyl-CoA hydro-lyase, EC 4.2.1.-, 4.2.1.17, 4.2.1.74
   (S)-Hydroxyhexanoyl-CoA => H2O + (2E)-Hexenoyl-CoA  (cytosol)

Genes: fadB, SBAL678_RS31150, fadJ, SBAL678_RS31135, fadA, fadI, SBAL678_RS27510, SBAL678_RS43240

Subsystem: Fatty acid elongation